GCF_964242455.1 (pascalaldo/bigg_models_data): Pyrimidine metabolism
Organism: an organism or community that the file does not name
19 reactions and 7 genes.
The model file names no subsystems; reactions are grouped by the subsystem or pathway that their identifiers have in BiGG, VMH, KEGG or MetaCyc, so a group may be only a fragment of its pathway.

1. DATP:uridine 5'-phosphotransferase, EC 2.7.1.48
   DATP + Uridine -> DADP + H+ + UMP  (cytosol)
   Genes: CLOINNGCF_964242455_19070

2. DCMP deaminase, EC 3.5.4.12
   DCMP + H2O + H+ -> DUMP + Ammonium  (cytosol)
   Genes: CLOINNGCF_964242455_00230 or CLOINNGCF_964242455_10700

3. DGTP:uridine 5'-phosphotransferase, EC 2.7.1.48
   DGTP + Uridine -> DGDP + H+ + UMP  (cytosol)
   Genes: CLOINNGCF_964242455_19070

4. DTTP:uridine 5'-phosphotransferase, EC 2.7.1.48
   DTTP + Uridine -> DTDP + H+ + UMP  (cytosol)
   Genes: CLOINNGCF_964242455_19070

5. Pyrimidine-nucleoside phosphorylase (cytosine), EC 2.4.2.2
   Cytosine + Alpha-D-Ribose 1-phosphate <-> Cytidine + Phosphate  (cytosol)
   Genes: CLOINNGCF_964242455_01230

6. DATP:cytidine 5'-phosphotransferase, EC 2.7.1.48
   Cytidine + DATP -> CMP + DADP + H+  (cytosol)
   Genes: CLOINNGCF_964242455_19070

7. DCTP:cytidine 5'-phosphotransferase, EC 2.7.1.48
   Cytidine + DCTP -> CMP + DCDP + H+  (cytosol)
   Genes: CLOINNGCF_964242455_19070

8. DGTP:cytidine 5'-phosphotransferase, EC 2.7.1.48
   Cytidine + DGTP -> CMP + DGDP + H+  (cytosol)
   Genes: CLOINNGCF_964242455_19070

9. DTTP:cytidine 5'-phosphotransferase, EC 2.7.1.48
   Cytidine + DTTP -> CMP + DTDP + H+  (cytosol)
   Genes: CLOINNGCF_964242455_19070

10. DUTP:cytidine 5'-phosphotransferase, EC 2.7.1.48
   Cytidine + DUTP <-> CMP + DUDP + H+  (cytosol)
   Genes: CLOINNGCF_964242455_19070

11. ITP:cytidine 5'-phosphotransferase, EC 2.7.1.48
   Cytidine + ITP -> CMP + H+ + IDP  (cytosol)
   Genes: CLOINNGCF_964242455_02385 or CLOINNGCF_964242455_19070

12. Pyruvate kinase(5), EC 2.7.1.40
   H+ + IDP + Phosphoenolpyruvate -> ITP + Pyruvate  (cytosol)
   Genes: CLOINNGCF_964242455_13260

13. Uridine kinase (ITP:Uridine), EC 2.7.1.48
   ITP + Uridine -> H+ + IDP + UMP  (cytosol)
   Genes: CLOINNGCF_964242455_02385 or CLOINNGCF_964242455_19070

14. UTP:cytidine 5'-phosphotransferase, EC 2.7.1.48
   Cytidine + UTP -> CMP + H+ + UDP  (cytosol)
   Genes: CLOINNGCF_964242455_19070

15. RNTR3_2
   CTP + Reduced FMN -> DCTP + FMN C17H19N4O9P + H2O  (cytosol)
   Genes: CLOINNGCF_964242455_09935

16. DCTP:uridine 5'-phosphotransferase, EC 2.7.1.48
   DCTP + Uridine -> DCDP + H+ + UMP  (cytosol)
   Genes: CLOINNGCF_964242455_19070

17. RNTR4_2
   Reduced FMN + UTP -> DUTP + FMN C17H19N4O9P + H2O  (cytosol)
   Genes: CLOINNGCF_964242455_09935

18. DUTP:uridine 5'-phosphotransferase, EC 2.7.1.48
   DUTP + Uridine -> DUDP + H+ + UMP  (cytosol)
   Genes: CLOINNGCF_964242455_19070

19. UTP:uridine 5'-phosphotransferase, EC 2.7.1.48
   Uridine + UTP -> H+ + UDP + UMP  (cytosol)
   Genes: CLOINNGCF_964242455_19070